Inositol phosphate metabolism in Thermus scotoductus K1 1
Subsystem of AGORA2 Thermus scotoductus K1 1, a genome-scale metabolic model of Thermus scotoductus K1 1, version 2.01. It holds 3 reactions and 1 gene.

1. Myo-Inositol 1-Phosphatase (MI1PP), EC 3.1.3.25
   H2O + 1D-myo-inositol 1-phosphate(2-) => myo-inositol + phosphate  (cytosol)
   Genes: AN926_RS07970
   Rhea 27673; KEGG R01185; MetaNetX MNXR101570

2. Myo-Inositol 3-Phosphatase (MI3PP), EC 3.1.3.25
   H2O + 1D-myo-inositol 3-phosphate(2-) => myo-inositol + phosphate  (cytosol)
   Genes: AN926_RS07970
   Rhea 30742; KEGG R01187; MetaNetX MNXR101574

3. Myo-Inositol 4-Phosphatase (MI4PP), EC 3.1.3.25
   H2O + 1D-myo-inositol 4-phosphate(2-) => myo-inositol + phosphate  (cytosol)
   Genes: AN926_RS07970
   Rhea 30738; KEGG R01186; MetaNetX MNXR101579